One subsystem of Homo sapiens (matthiaskoenig/cy3sbml), a genome-scale metabolic model of Homo sapiens: 15 reactions and 25 genes.

1. Aldehyde dehydrogenase (acetaldehyde, NAD), EC 1.2.1.3, 1.2.1.5
   Acetaldehyde + H2O + NAD+ → Acetate + 2 H+ + NADH  (cytosol)
   Genes: ALDH9A1 [Aldh9a1_AT1] or ALDH1A2 [Aldh1a2_AT2] or ALDH3A1 [Aldh3a1_AT1] or ALDH1A1 [Aldh1a1_AT1]

2. Enolase, EC 4.2.1.11
   D-Glycerate 2-phosphate ⇌ H2O + Phosphoenolpyruvate  (cytosol)
   Genes: ENO1 [Eno1_AT1]

3. Pyruvate kinase, EC 2.7.1.40
   ADP + H+ + Phosphoenolpyruvate → ATP + Pyruvate  (cytosol)
   Genes: Pkm2_AT3 or PKLR [Pklr_AT2] or Pkm2_AT1 or PKLR [Pklr_AT1] or Pkm2_AT2

4. L-lactate dehydrogenase, EC 1.1.1.27
   L-Lactate + NAD+ ⇌ H+ + NADH + Pyruvate  (cytosol)
   Genes: LDHB [Ldhb_AT1] or LDHA [Ldha_AT1]

5. Hexokinase (D-glucose:ATP), EC 2.7.1.1, 2.7.1.2
   ATP + D-Glucose → ADP + D-Glucose 6-phosphate + H+  (cytosol)
   Genes: HK1 [Hk1_AT4] or HK3 [Hk3_AT1] or HK1 [Hk1_AT1] or HK2 [Hk2_AT1] or HK1 [Hk1_AT3] or HK1 [Hk1_AT2] or Flj22761_AT1 or HK1 [Hk1_AT5]

6. Glucose-6-phosphate isomerase, EC 5.3.1.9
   D-Glucose 6-phosphate ⇌ D-Fructose 6-phosphate  (cytosol)
   Genes: GPI [Gpi_AT1]

7. Phosphofructokinase, EC 2.7.1.11
   ATP + D-Fructose 6-phosphate → ADP + D-Fructose 1,6-bisphosphate + H+  (cytosol)
   Genes: PFKM [Pfkm_AT1] or PFKL [Pfkl_AT2] or PFKL [Pfkl_AT1]

8. Fructose-bisphosphate aldolase, EC 4.1.2.13
   D-Fructose 1,6-bisphosphate ⇌ Dihydroxyacetone phosphate + Glyceraldehyde 3-phosphate  (cytosol)
   Genes: ALDOA [Aldoa_AT1] or ALDOC [Aldoc_AT1] or ALDOA [Aldoa_AT2] or ALDOA [Aldoa_AT3]

9. Triose-phosphate isomerase, EC 5.3.1.1
   Dihydroxyacetone phosphate ⇌ Glyceraldehyde 3-phosphate  (cytosol)
   Genes: TPI1 [Tpi1_AT1]

10. Glyceraldehyde-3-phosphate dehydrogenase, EC 1.2.1.12, 1.2.1.59
   Glyceraldehyde 3-phosphate + NAD+ + Phosphate ⇌ 3-Phospho-D-glyceroyl phosphate + H+ + NADH  (cytosol)
   Genes: GAPDH [Gapdh_AT1]

11. Diphosphoglyceromutase, EC 5.4.2.4
   3-Phospho-D-glyceroyl phosphate ⇌ 2 3 Disphospho D glycerate C3H3O10P2 + H+  (cytosol)
   Genes: BPGM [Bpgm_AT2] or BPGM [Bpgm_AT1]

12. Diphosphoglycerate phosphatase
   2 3 Disphospho D glycerate C3H3O10P2 + H2O → 3-Phospho-D-glycerate + Phosphate  (cytosol)
   Genes: BPGM [Bpgm_AT2] or BPGM [Bpgm_AT1]

13. Phosphoglycerate kinase, EC 2.7.2.3
   3-Phospho-D-glycerate + ATP ⇌ 3-Phospho-D-glyceroyl phosphate + ADP  (cytosol)
   Genes: PGK1 [Pgk1_AT1]

14. Phosphoglycerate mutase, EC 5.4.2.1, 5.4.2.11, 5.4.2.12
   D-Glycerate 2-phosphate ⇌ 3-Phospho-D-glycerate  (cytosol)
   Genes: BPGM [Bpgm_AT1] or BPGM [Bpgm_AT2]

15. Phosphoglucomutase, EC 5.4.2.2, 5.4.2.5, 5.4.2.8
   D-Glucose 1-phosphate ⇌ D-Glucose 6-phosphate  (cytosol)
   Genes: PGM2

Genes: ALDH9A1, ALDH1A2, ALDH3A1, ALDH1A1, BPGM, ENO1, ALDOA, ALDOC, GAPDH, HK1, HK3, HK2, Flj22761_AT1, LDHB, LDHA, PFKM, PFKL, GPI, PGK1, PGM2, Pkm2_AT3, PKLR, Pkm2_AT1, Pkm2_AT2, TPI1

Subsystem: Glycolysis/Gluconeogenesis